Cardiolipin Biosynthesis CL(16:0/18:1(9Z)/20:4(5Z,8Z,11Z,14Z)/22:5(4Z,7Z,10Z,13Z,16Z)) (SMP0280640)

Organism: Mus musculus
Category: Metabolite Pathway / Metabolic

Description:
Cardiolipin (CL) is an important component of the inner mitochondrial membrane where it constitutes about 20% of the total lipid composition. It is essential for the optimal function of numerous enzymes that are involved in mitochondrial energy metabolism (Wikipedia). Cardiolipin biosynthesis occurs mainly in the mitochondria, but there also exists an alternative synthesis route for CDP-diacylglycerol that takes place in the endoplasmic reticulum. This second route may supplement this pathway. All membrane-localized enzymes are coloured dark green in the image. First, dihydroxyacetone phosphate (or glycerone phosphate) from glycolysis is used by the cytosolic enzyme glycerol-3-phosphate dehydrogenase [NAD(+)] to synthesize sn-glycerol 3-phosphate. Second, the mitochondrial outer membrane enzyme glycerol-3-phosphate acyltransferase esterifies an acyl-group to the sn-1 position of sn-glycerol 3-phosphate to form 1-acyl-sn-glycerol 3-phosphate (lysophosphatidic acid or LPA). Third, the enzyme 1-acyl-sn-glycerol-3-phosphate acyltransferase converts LPA into phosphatidic acid (PA or 1,2-diacyl-sn-glycerol 3-phosphate) by esterifying an acyl-group to the sn-2 position of the glycerol backbone. PA is then transferred to the inner mitochondrial membrane to continue cardiolipin synthesis. Fourth, magnesium-dependent phosphatidate cytidylyltransferase catalyzes the conversion of PA into CDP-diacylglycerol. Fifth, CDP-diacylglycerol--glycerol-3-phosphate 3-phosphatidyltransferase synthesizes phosphatidylglycerophosphate (PGP). Sixth, phosphatidylglycerophosphatase and protein-tyrosine phosphatase dephosphorylates PGP to form phosphatidylglycerol (PG). Last, cardiolipin synthase catalyzes the synthesis of cardiolipin by transferring a phosphatidyl group from a second CDP-diacylglycerol to PG. It requires a divalent metal cation cofactor.

Reactions among these elements:
1. Dihydroxyacetone phosphate + NADH => Glycerol 3-phosphate + NAD; catalyst: Glycerol-3-phosphate dehydrogenase [NAD(+)], cytoplasmic (Gpd1)
2. LysoPA(16:0/0:0) + Oleoyl-CoA => PA(16:0/18:1(9Z)) + Coenzyme A; catalyst: 1-Acyl-sn-glycerol-3-phosphate acyltransferase epsilon (Agpat5)
3. Cytidine triphosphate + PA(16:0/18:1(9Z)) => Pyrophosphate + CDP-DG(16:0/18:1(9Z)); catalyst: Phosphatidate cytidylyltransferase 2 (Cds2)
4. CDP-DG(16:0/18:1(9Z)) + Glycerol 3-phosphate => PGP(16:0/18:1(9Z)) + Cytidine monophosphate; catalyst: CDP-diacylglycerol--glycerol-3-phosphate 3-phosphatidyltransferase, mitochondrial (Pgs1)

Proteins:
Glycerol-3-phosphate dehydrogenase [NAD(+)], cytoplasmic (Gpd1, P13707); Glycerol-3-phosphate dehydrogenase [NAD(+)], cytoplasmic (Gpd1, Q5DTS5); 1-Acyl-sn-glycerol-3-phosphate acyltransferase epsilon (Agpat5, Q9D1E8); 1-acyl-sn-glycerol-3-phosphate acyltransferase epsilon (Agpat5, Q8CGN6); Phosphatidate cytidylyltransferase 2 (Cds2, Q99L43); Phosphatidate cytidylyltransferase 2 (Cds2, Q6NSU1); CDP-diacylglycerol--glycerol-3-phosphate 3-phosphatidyltransferase, mitochondrial (Pgs1, Q8BHF7); CDP-diacylglycerol--glycerol-3-phosphate 3-phosphatidyltransferase, mitochondrial (Pgs1, Q8R4R7); Phosphatidylglycerophosphatase and protein-tyrosine phosphatase 1 (Ptpmt1, Q66GT5); Phosphatidylglycerophosphatase and protein-tyrosine phosphatase 1 (Ptpmt1, Q9D622); Glycerol-3-phosphate acyltransferase; Cardiolipin synthase

Genes in the diagram:
Gpam, Crls1

Metabolites:
CDP-DG(16:0/18:1(9Z)); CDP-DG(20:4(5Z,8Z,11Z,14Z)/22:5(4Z,7Z,10Z,13Z,16Z)); Coenzyme A; Cytidine monophosphate; Cytidine triphosphate; Dihydroxyacetone phosphate; Glycerol 3-phosphate; Hydrogen Ion; LysoPA(16:0/0:0); NAD; NADH; Oleoyl-CoA; PA(16:0/18:1(9Z)); PG(16:0/16:0); PGP(16:0/18:1(9Z)); Phosphate; Pyrophosphate; Water

References:
PMID 3027100, PMID 3755721, PMID 3015943, PMID 1721057, PMID 16682971, PMID 16141072